One subsystem of AGORA2 Fusobacterium nucleatum subsp vincentii 3 1 27, a genome-scale metabolic model of Fusobacterium nucleatum subsp vincentii 3 1 27, version 2.01: 8 reactions and 6 genes.

- ATP + (R)-Pantothenate → D-4-Phosphopantothenate + ADP + proton in the cytosol. Pantothenate Kinase (EC 2.7.1.33), encoded by 469602.3.peg.1194. Rhea 16376; KEGG R03018; MetaNetX MNXR103050.
- D-4-Phosphopantothenate + ATP + L-cysteine → N-((R)-4-Phosphopantothenoyl)-L-cysteine + AMP + proton + Diphosphate in the cytosol. Phosphopantothenate-Cysteine Ligase (EC 6.3.2.-, 6.3.2.5), encoded by 469602.3.peg.1248. Rhea 25159; KEGG R04230; MetaNetX MNXR103120.
- N-((R)-4-Phosphopantothenoyl)-L-cysteine + proton → Carbon dioxide + Pantetheine 4-phosphate in the cytosol. Phosphopantothenoylcysteine Decarboxylase (EC 4.1.1.36), encoded by 469602.3.peg.1248. Rhea 16796; KEGG R03269; MetaNetX MNXR103098.
- ATP + proton + Pantetheine 4-phosphate → Dephospho-CoA + Diphosphate in the cytosol. Phosphopantetheine Adenylyltransferase (Ec 2.7.7.3), encoded by 469602.3.peg.501. MetaNetX MNXR4514.
- ATP + Dephospho-CoA → ADP + Coenzyme A + proton in the cytosol. Dephospho Coenzyme A Kinase (EC 2.7.1.24), encoded by 469602.3.peg.99. Rhea 18248; KEGG R00130; MetaNetX MNXR97762.
- D-4-Phosphopantothenate + CTP + L-cysteine → N-((R)-4-Phosphopantothenoyl)-L-cysteine + CMP + proton + Diphosphate in the cytosol. (R)-4-Phosphopantothenate:L-Cysteine Ligase Ec:6.3.2.5, encoded by 469602.3.peg.1248. MetaNetX MNXR4400.
- apoprotein + Coenzyme A → acyl carrier protein + proton + adenosine 3,5-bismonophosphate(4-) in the cytosol. acyl-carrier protein synthase (EC 2.7.8.7), encoded by 469602.3.peg.1983. MetaNetX MNXR81542.
- acyl carrier protein + Water → apoprotein + proton + Pantetheine 4-phosphate in the cytosol. [acyl-carrier-protein] phosphodiesterase (EC 3.1.4.14), encoded by 469602.3.peg.559. MetaNetX MNXR81549.

Subsystem: CoA synthesis